AGORA2 Bacteroides fragilis HMW 615: Aminobenzoate degradation
Organism: Bacteroides fragilis HMW 615
5 reactions and 10 genes.

1. 4 hydroxybenzoate carboxy lyase phenol forming
   4-hydroxybenzoate + H+ <=> CO2 + Phenol  (cytosol)
   Genes: HMPREF1204_RS18805
   MetaNetX MNXR7063

2. Aryl dialkyl phosphate hydrolase
   Aryl dialkyl phosphate + H2O <=> Dialkyl phosphate + H+ + Phenol  (cytosol)
   Genes: WP_005797923.1 or HMPREF1204_RS03160

3. 4-Nitrophenyl phosphate phosphohydrolase, EC 3.1.3.1, 3.1.3.2, 3.1.3.41
   4-nitrophenyl phosphate(2-) + H2O => H+ + phosphate + 4-Hydroxynitrobenzene, p-Nitrophenol  (cytosol)
   Genes: WP_005813555.1 or HMPREF1204_RS17950 or HMPREF1204_RS20430 or WP_005785445.1
   MetaNetX MNXR6332

4. Acylamide aminohydrolase, EC 3.5.1.4
   Benzamide + H2O => benzoate + Ammonium  (cytosol)
   Genes: HMPREF1204_RS08345 or HMPREF1204_RS11180
   MetaNetX MNXR93869

5. Dihydrophloroglucinol hydrolase
   Dihydrophloroglucinol + H2O <=> 3-Hydroxy-5-oxohexanoate + H+  (cytosol)
   Genes: HMPREF1204_RS08800